A KEGG organism pathway
Organism: Bifidobacterium longum NCC2705 (Prokaryotes > Bacteria > Actinomycetota > Bifidobacterium)
Genes are placed on KEGG's reference pathway by orthology. The organism may not use every step.

[Reaction sequence 1 (genes listed for only part of it)]
Step 1: D-Glucose 1-phosphate => ADP-glucose. ATP + D-Glucose 1-phosphate <=> Diphosphate + ADP-glucose (R00948, EC 2.7.7.27). Catalysed by glucose-1-phosphate adenylyltransferase: glgC (BL0866).
Step 2: ADP-glucose => Amylose. Reaction R02421. No gene is listed for this step.
Step 3: Amylose <=> Starch (R02110, EC 2.4.1.18). Catalysed by 1,4-alpha-glucan branching enzyme: glgB (BL0999).
Step 4: Starch => Maltodextrin. Starch + n H2O <=> (n+1) Maltodextrin (R11261, EC 3.2.1.68). Catalysed by isoamylase: glgX (BL0982), BL1573.
Step 5: Maltodextrin <=> 1-alpha-D-[(1->4)-alpha-D-Glucosyl](n-1)-alpha-D-glucopyranoside. Reaction R01824. No gene is listed for this step.
Step 6: 1-alpha-D-[(1->4)-alpha-D-Glucosyl](n-1)-alpha-D-glucopyranoside => alpha,alpha-Trehalose. Reaction R11256. No gene is listed for this step.

[Reaction sequence 2]
Step 1: Starch => D-Glucose 1-phosphate. Starch + Orthophosphate <=> Amylose + D-Glucose 1-phosphate (R02111, EC 2.4.1.1). Catalysed by glycogen phosphorylase: glgP (BL0597); 4-alpha-glucanotransferase: malQ (BL0527), malQ1 (BL1570).
Step 2: D-Glucose 1-phosphate <=> D-Glucose 6-phosphate (R08639, EC 5.4.2.2). Catalysed by phosphoglucomutase: pgm (BL1630).

[Further reactions]
* D-Glucose 1-phosphate => UDP-glucose. UTP + D-Glucose 1-phosphate <=> Diphosphate + UDP-glucose (R00289, EC 2.7.7.9). Catalysed by UTP--glucose-1-phosphate uridylyltransferase: ugpA (BL0739).
* D-Glucose => D-Glucose 6-phosphate. ATP + D-Glucose <=> ADP + D-Glucose 6-phosphate (R00299, EC 2.7.1.2). Catalysed by glucokinase: BL1341, glkA (BL1691).
* D-Glucose 6-phosphate <=> D-Fructose 6-phosphate (R00771, EC 5.3.1.9). Catalysed by glucose-6-phosphate isomerase: gpi (BL0279).
* D-Glucose 1-phosphate + ADP-glucose => alpha-Maltose 1-phosphate. ADP-glucose + D-Glucose 1-phosphate <=> ADP + alpha-Maltose 1-phosphate (R11530, EC 2.4.1.342). Catalysed by alpha-maltose-1-phosphate synthase: glgA (BL0826).
* alpha-Maltose 1-phosphate => Amylose. alpha-Maltose 1-phosphate + Amylose(n) <=> Orthophosphate + Amylose(n+2) (R09994, EC 2.4.99.16). Catalysed by starch synthase (maltosyl-transferring): BL0388.
* Cellobiose => D-Glucose. Cellobiose + H2O <=> 2 D-Glucose (R00306, EC 3.2.1.21). Catalysed by beta-glucosidase: bglX (BL1757).
* Cellodextrin => Cellobiose + D-Glucose. Cellodextrin + (n-2) H2O <=> (n-2) D-Glucose + Cellobiose (R02887, EC 3.2.1.21). Catalysed by beta-glucosidase: bglX.
* Starch <=> Dextrin + Maltose (R02112, EC 3.2.1.133). Catalysed by cyclomaltodextrinase / maltogenic alpha-amylase / neopullulanase: BL0907.
* Maltose => D-Glucose. Maltose + H2O <=> 2 D-Glucose (R00028, EC 3.2.1.20). Catalysed by alpha-glucosidase: aglA (BL0529).
* Maltose => D-Glucose + Amylose. Amylose + n D-Glucose <=> n Maltose (R05196, EC 2.4.1.25). Catalysed by 4-alpha-glucanotransferase: malQ, malQ1.
* Dextrin => D-Glucose. Dextrin + H2O <=> D-Glucose + Dextrin (R01791, EC 3.2.1.10). Catalysed by oligo-1,6-glucosidase: agl (BL1526).
* Cyclomaltodextrin => Maltodextrin. Cyclomaltodextrin + H2O <=> Maltodextrin (R03122, EC 3.2.1.54). Catalysed by cyclomaltodextrinase / maltogenic alpha-amylase / neopullulanase: BL0907.
* Maltodextrin => Maltose. Maltodextrin + H2O <=> Maltose (R11262, EC 3.2.1.133). Catalysed by cyclomaltodextrinase / maltogenic alpha-amylase / neopullulanase: BL0907.
* Sucrose => D-Glucose + D-Fructose. Sucrose + H2O <=> D-Fructose + D-Glucose (R00801, EC 3.2.1.10, 3.2.1.20, 3.2.1.26). Catalysed by oligo-1,6-glucosidase: agl; alpha-glucosidase: aglA; beta-fructofuranosidase: cscA (BL0105).
* D-Fructose => D-Fructose 6-phosphate. ATP + D-Fructose <=> ADP + D-Fructose 6-phosphate (R00760, EC 2.7.1.4). Catalysed by fructokinase: BL1339.
* Sucrose <=> D-Fructose + D-Glucose 1-phosphate. Sucrose + Orthophosphate <=> D-Fructose + D-Glucose 1-phosphate (R00803, EC 2.4.1.7). Catalysed by sucrose phosphorylase: spl (BL0536).
* Sucrose 6-phosphate => D-Fructose + D-Glucose 6-phosphate. Sucrose 6-phosphate + H2O <=> D-Fructose + D-Glucose 6-phosphate (R03921, EC 3.2.1.26). Catalysed by beta-fructofuranosidase: cscA.
* Isomaltose => D-Glucose. Isomaltose + H2O <=> alpha-D-Glucose + D-Glucose (R01718, EC 3.2.1.10). Catalysed by oligo-1,6-glucosidase: agl.
* 1,3-beta-D-Glucan => D-Glucose. 1,3-beta-D-Glucan + H2O <=> D-Glucose + 1,3-beta-D-Glucan (R00308, EC 3.2.1.58). Catalysed by glucan 1,3-beta-glucosidase: BL1761.
* beta-D-Glucoside => D-Glucose. beta-D-Glucoside + H2O <=> D-Glucose + ROH (R03527, EC 3.2.1.21). Catalysed by beta-glucosidase: bglX.

This pathway is Starch and sucrose metabolism - Bifidobacterium longum NCC2705.
KEGG pathway blo00500
Class: Metabolism > Carbohydrate metabolism
